# Vitamin B6 metabolism - Vibrio sp. B1Z05
KEGG pathway viq00750
Organism: Vibrio sp. B1Z05 (Prokaryotes > Bacteria > other Gammaproteobacteria > Vibrio)
The steps and any description are KEGG's general ones. This genome's genes are matched to them by orthology.
Only part of this genome's gene assignments is listed here.
Class: Metabolism > Metabolism of cofactors and vitamins

Reactions:
- D-Erythrose 4-phosphate <=> 4-Phospho-D-erythronate. D-Erythrose 4-phosphate + NAD+ + H2O <=> 4-Phospho-D-erythronate + NADH + H+ (R01825, EC 1.2.1.72). Catalysed by D-erythrose 4-phosphate dehydrogenase: epd (QV280_10775).
- O-Phospho-4-hydroxy-L-threonine => 2-Amino-3-oxo-4-phosphonooxybutyrate. O-Phospho-4-hydroxy-L-threonine + NAD+ <=> 2-Amino-3-oxo-4-phosphonooxybutyrate + NADH + H+ (R05681, EC 1.1.1.262). Catalysed by 4-hydroxythreonine-4-phosphate dehydrogenase: pdxA (QV280_01420).
- 2-Amino-3-oxo-4-phosphonooxybutyrate => 3-Amino-2-oxopropyl phosphate. 2-Amino-3-oxo-4-phosphonooxybutyrate <=> 3-Amino-2-oxopropyl phosphate + CO2 (R07406, EC 1.1.1.262). Catalysed by 4-hydroxythreonine-4-phosphate dehydrogenase: pdxA.
- O-Phospho-4-hydroxy-L-threonine => 4-Hydroxy-L-threonine. O-Phospho-4-hydroxy-L-threonine + H2O <=> 4-Hydroxy-L-threonine + Orthophosphate (R05086, EC 4.2.3.1). Catalysed by threonine synthase: thrC (QV280_02095).
